Metabolic pathways - Enterobacter kobei ENHKU01 (part 6 of 10)
KEGG pathway eno01100
Organism: Enterobacter kobei ENHKU01 (Prokaryotes > Bacteria > Enterobacteria > Enterobacter)
Projected from a reference pathway through KEGG orthologs, so not all of it need apply to this organism.
Only part of this genome's gene assignments is listed here.

Heme biosynthesis, plants and bacteria, glutamate => heme (module M00121, partly present):
7) Uroporphyrinogen III <=> Coproporphyrinogen III. Uroporphyrinogen III <=> Coproporphyrinogen III + 4 CO2 (R03197, EC 4.1.1.37). Catalysed by uroporphyrinogen decarboxylase: hemE (ECENHK_01230).
8) Coproporphyrinogen III <=> Protoporphyrinogen IX. Coproporphyrinogen III + Oxygen <=> Protoporphyrinogen IX + 2 CO2 + 2 H2O (R03220, EC 1.3.3.3). Catalysed by coproporphyrinogen III oxidase: ECENHK_16105. Alternatively: Coproporphyrinogen III + 2 S-Adenosyl-L-methionine <=> Protoporphyrinogen IX + 2 CO2 + 2 L-Methionine + 2 5'-Deoxyadenosine (R06895, EC 1.3.98.3). Catalysed by oxygen-independent coproporphyrinogen III oxidase: ECENHK_21990.
9) Protoporphyrinogen IX <=> Protoporphyrin. Protoporphyrinogen IX + 3 Quinone <=> Protoporphyrin + 3 Hydroquinone (R09489, EC 1.3.5.3). Catalysed by menaquinone-dependent protoporphyrinogen oxidase: hemG (ECENHK_21110).
10) Protoporphyrin <=> Heme. Protoporphyrin + Fe2+ <=> Heme + 2 H+ (R00310, EC 4.98.1.1). Catalysed by protoporphyrin/coproporphyrin ferrochelatase: hemH (ECENHK_05380).

Methylcitrate cycle (module M00982, partly present):
1) Oxaloacetate + Propanoyl-CoA <=> 2-Methylcitrate. Reaction R00931.
2) 2-Methylcitrate <=> 2-Methyl-trans-aconitate. Reaction R11263.
3) 2-Methyl-trans-aconitate <=> (Z)-But-2-ene-1,2,3-tricarboxylate. Reaction R11264.
4) (Z)-But-2-ene-1,2,3-tricarboxylate <=> (2S,3R)-3-Hydroxybutane-1,2,3-tricarboxylate. (2S,3R)-3-Hydroxybutane-1,2,3-tricarboxylate <=> (Z)-But-2-ene-1,2,3-tricarboxylate + H2O (R04425, EC 4.2.1.99). Catalysed by aconitate hydratase 2 / 2-methylisocitrate dehydratase: ECENHK_04005; aconitate hydratase A / 2-methylisocitrate dehydratase: ECENHK_12365.
5) (2S,3R)-3-Hydroxybutane-1,2,3-tricarboxylate <=> Succinate. (2S,3R)-3-Hydroxybutane-1,2,3-tricarboxylate <=> Pyruvate + Succinate (R00409, EC 4.1.3.30). Catalysed by isocitrate/methylisocitrate lyase: ECENHK_01275.
6) Succinate <=> Fumarate. Reaction R02164 (sdhA, sdhB, sdhC, sdhD, ECENHK_02005, ECENHK_02000, ECENHK_01995, ECENHK_01990), as in step 8 of module M00009.
7) Fumarate <=> (S)-Malate. Reaction R01082 (ECENHK_09460, ECENHK_09730, ECENHK_14245, fumC), as in step 9 of module M00009.
8) (S)-Malate <=> Oxaloacetate. Reaction R00342 (ECENHK_19890), as in step 10 of module M00009. Alternatively: Reaction R00361 (ECENHK_15225), as in step 10 of module M00009.

Lysine degradation, bacteria, L-lysine => succinate (module M00956, partly present):
1) L-Lysine <=> Cadaverine. L-Lysine <=> Cadaverine + CO2 (R00462, EC 4.1.1.18). Catalysed by lysine decarboxylase: ECENHK_04380.
2) Cadaverine <=> 5-Aminopentanal. Cadaverine + 2-Oxoglutarate <=> 5-Aminopentanal + L-Glutamate (R12214, EC 2.6.1.82). Catalysed by putrescine aminotransferase: ECENHK_19185.
3) 5-Aminopentanal <=> 5-Aminopentanoate. 5-Aminopentanal + NAD+ + H2O <=> 5-Aminopentanoate + NADH + H+ (R12215, EC 1.2.1.19). Catalysed by aminobutyraldehyde dehydrogenase: ECENHK_11680.
4) 5-Aminopentanoate <=> 5-Oxopentanoate. 5-Aminopentanoate + 2-Oxoglutarate <=> 5-Oxopentanoate + L-Glutamate (R02274, EC 2.6.1.48). Catalysed by 4-aminobutyrate aminotransferase / (S)-3-amino-2-methylpropionate transaminase / 5-aminovalerate transaminase: ECENHK_14340.
5) 5-Oxopentanoate <=> Glutarate. 5-Oxopentanoate + NAD+ + H2O <=> Glutarate + NADH + H+ (R02401, EC 1.2.1.20). Catalysed by succinate-semialdehyde dehydrogenase / glutarate-semialdehyde dehydrogenase: ECENHK_03050, ECENHK_19915.
6) Glutarate + 2-Oxoglutarate <=> (S)-2-Hydroxyglutarate + Succinate. Reaction R12216.
7) (S)-2-Hydroxyglutarate <=> 2-Oxoglutarate. Reaction R12217.

Purine degradation, xanthine => urea (module M00546, partly present):
1) Xanthine <=> Urate. Reaction R02103 or R02107.
2) Urate <=> 5-Hydroxyisourate. Urate + NADH + H+ + Oxygen <=> 5-Hydroxyisourate + NAD+ + H2O (R09514, EC 1.14.13.113). Catalysed by FAD-dependent urate hydroxylase: ECENHK_07995.
3) 5-Hydroxyisourate <=> 5-Hydroxy-2-oxo-4-ureido-2,5-dihydro-1H-imidazole-5-carboxylate. 5-Hydroxyisourate + H2O <=> 5-Hydroxy-2-oxo-4-ureido-2,5-dihydro-1H-imidazole-5-carboxylate (R06601, EC 3.5.2.17). Catalysed by 5-hydroxyisourate hydrolase: ECENHK_00525, ECENHK_08005.
4) 5-Hydroxy-2-oxo-4-ureido-2,5-dihydro-1H-imidazole-5-carboxylate <=> (S)-Allantoin. 5-Hydroxy-2-oxo-4-ureido-2,5-dihydro-1H-imidazole-5-carboxylate <=> (S)-Allantoin + CO2 (R06604, EC 4.1.1.97). Catalysed by 2-oxo-4-hydroxy-4-carboxy-5-ureidoimidazoline decarboxylase: ECENHK_08000.
5) (S)-Allantoin <=> Allantoate. (S)-Allantoin + H2O <=> Allantoate (R02425, EC 3.5.2.5). Catalysed by allantoinase: ECENHK_08030.
6) Allantoate <=> Urea. Reaction R02422.

Cysteine biosynthesis, methionine => cysteine (module M00609, partly present):
1) L-Methionine <=> S-Adenosyl-L-methionine. Reaction R00177 (ECENHK_18540), as in step 1 of module M00034.
2) S-Adenosyl-L-methionine <=> S-Adenosyl-L-homocysteine. Reaction R10404.
3) S-Adenosyl-L-homocysteine <=> S-Ribosyl-L-homocysteine. S-Adenosyl-L-homocysteine + H2O <=> S-Ribosyl-L-homocysteine + Adenine (R00194, EC 3.2.2.9). Catalysed by adenosylhomocysteine nucleosidase: ECENHK_04250.
4) S-Ribosyl-L-homocysteine <=> L-Homocysteine. S-Ribosyl-L-homocysteine <=> (S)-4,5-Dihydroxypentane-2,3-dione + L-Homocysteine (R01291, EC 4.4.1.21). Catalysed by S-ribosylhomocysteine lyase: ECENHK_17380.
5) L-Homocysteine <=> L-Cystathionine. Reaction R10305.
6) L-Cystathionine <=> L-Cysteine. Reaction R01001 (ECENHK_09435), as in step 2 of module M00338.

Adenine ribonucleotide degradation, AMP => Urate (module M00958, partly present):
1) AMP <=> IMP. Reaction R00181.
2) IMP <=> Inosine. IMP + H2O <=> Inosine + Orthophosphate (R01126, EC 3.1.3.5, 3.1.3.-). Catalysed by 5'-nucleotidase: ECENHK_06435; 5'/3'-nucleotidase: surE (ECENHK_17700); 5'-nucleotidase / UDP-sugar diphosphatase: ECENHK_05400; GMP/IMP 5'-nucleotidase: ECENHK_20685.
3) From the substrate of step 1: AMP <=> Adenosine. AMP + H2O <=> Adenosine + Orthophosphate (R00183, EC 3.1.3.5). Catalysed by 5'-nucleotidase: ECENHK_06435; 5'/3'-nucleotidase: surE; 5'-nucleotidase / UDP-sugar diphosphatase: ECENHK_05400.
4) Adenosine <=> Inosine. Adenosine + H2O <=> Inosine + Ammonia (R01560, EC 3.5.4.4). Catalysed by adenosine deaminase: ECENHK_09700; purine-nucleoside/S-methyl-5'-thioadenosine phosphorylase / adenosine deaminase: ECENHK_16780.
5) Inosine <=> Hypoxanthine. Inosine + Orthophosphate <=> Hypoxanthine + alpha-D-Ribose 1-phosphate (R01863, EC 2.4.2.1). Catalysed by purine-nucleoside phosphorylase: ECENHK_15990; purine-nucleoside phosphorylase: deoD (ECENHK_03345); purine-nucleoside/S-methyl-5'-thioadenosine phosphorylase / adenosine deaminase: ECENHK_16780; purine/pyrimidine-nucleoside phosphorylase: ECENHK_04910.
6) Hypoxanthine <=> Xanthine. Reaction R01768 or R01769.
7) Xanthine <=> Urate. Reaction R02103 or R02107.

GABA (gamma-Aminobutyrate) shunt (module M00027, partly present):
1) L-Glutamate <=> 4-Aminobutanoate. Reaction R00261.
2) 4-Aminobutanoate <=> Succinate semialdehyde. 4-Aminobutanoate + 2-Oxoglutarate <=> Succinate semialdehyde + L-Glutamate (R01648, EC 2.6.1.19). Catalysed by 4-aminobutyrate aminotransferase: ECENHK_01450, ECENHK_09920; 4-aminobutyrate aminotransferase / (S)-3-amino-2-methylpropionate transaminase / 5-aminovalerate transaminase: ECENHK_14340.
3) Succinate semialdehyde <=> Succinate. Succinate semialdehyde + NAD+ + H2O <=> Succinate + NADH + H+ (R00713, EC 1.2.1.16, 1.2.1.24). Catalysed by succinate-semialdehyde dehydrogenase / glutarate-semialdehyde dehydrogenase: ECENHK_03050, ECENHK_19915; succinate-semialdehyde dehydrogenase: ECENHK_11030. Alternatively: Succinate semialdehyde + NADP+ + H2O <=> Succinate + NADPH + H+ (R00714, EC 1.2.1.16, 1.2.1.79). Catalysed by succinate-semialdehyde dehydrogenase / glutarate-semialdehyde dehydrogenase: ECENHK_03050, ECENHK_19915; succinate-semialdehyde dehydrogenase: ECENHK_11030.

C1-unit interconversion, prokaryotes (module M00140, partly present):
1) Tetrahydrofolate <=> 5,10-Methylenetetrahydrofolate. 5,10-Methylenetetrahydrofolate + Glycine + H2O <=> Tetrahydrofolate + L-Serine (R00945, EC 2.1.2.1). Catalysed by glycine hydroxymethyltransferase: glyA (ECENHK_16590).
2) 5,10-Methylenetetrahydrofolate <=> 5,10-Methenyltetrahydrofolate. 5,10-Methylenetetrahydrofolate + NADP+ <=> 5,10-Methenyltetrahydrofolate + NADPH (R01220, EC 1.5.1.5). Catalysed by methylenetetrahydrofolate dehydrogenase (NADP+) / methenyltetrahydrofolate cyclohydrolase: ECENHK_05525.
3) 5,10-Methenyltetrahydrofolate <=> 10-Formyltetrahydrofolate. 5,10-Methenyltetrahydrofolate + H2O <=> 10-Formyltetrahydrofolate + H+ (R01655, EC 3.5.4.9). Catalysed by methylenetetrahydrofolate dehydrogenase (NADP+) / methenyltetrahydrofolate cyclohydrolase: ECENHK_05525.
4) 10-Formyltetrahydrofolate <=> Tetrahydrofolate. Reaction R00943.

Isoleucine biosynthesis, pyruvate => 2-oxobutanoate (module M00535, partly present):
1) Pyruvate <=> (R)-2-Methylmalate. Reaction R07399.
2) (R)-2-Methylmalate <=> 2-Methylmaleate. (R)-2-Methylmalate <=> 2-Methylmaleate + H2O (R03896, EC 4.2.1.35). Catalysed by 3-isopropylmalate/(R)-2-methylmalate dehydratase large subunit: ECENHK_03765; 3-isopropylmalate/(R)-2-methylmalate dehydratase small subunit: leuD.
3) 2-Methylmaleate <=> D-erythro-3-Methylmalate. 2-Methylmaleate + H2O <=> D-erythro-3-Methylmalate (R03898, EC 4.2.1.35). Catalysed by 3-isopropylmalate/(R)-2-methylmalate dehydratase large subunit: ECENHK_03765; 3-isopropylmalate/(R)-2-methylmalate dehydratase small subunit: leuD.
4) D-erythro-3-Methylmalate <=> 2-Oxobutanoate. 2-Oxobutanoate + CO2 + NADH + H+ <=> D-erythro-3-Methylmalate + NAD+ (R00994, EC 1.1.1.85). Catalysed by 3-isopropylmalate dehydrogenase: ECENHK_03770.

Guanine ribonucleotide degradation, GMP => Urate (module M00959, partly present):
1) GMP <=> Guanosine. GMP + H2O <=> Guanosine + Orthophosphate (R01227, EC 3.1.3.5, 3.1.3.-). Catalysed by 5'-nucleotidase: ECENHK_06435; 5'/3'-nucleotidase: surE; 5'-nucleotidase / UDP-sugar diphosphatase: ECENHK_05400; GMP/IMP 5'-nucleotidase: ECENHK_20685.
2) Guanosine <=> Guanine. Guanosine + Orthophosphate <=> Guanine + alpha-D-Ribose 1-phosphate (R02147, EC 2.4.2.1). Catalysed by purine-nucleoside phosphorylase: ECENHK_15990; purine-nucleoside phosphorylase: deoD; purine-nucleoside/S-methyl-5'-thioadenosine phosphorylase / adenosine deaminase: ECENHK_16780; purine/pyrimidine-nucleoside phosphorylase: ECENHK_04910.
3) Guanine <=> Xanthine. Guanine + H2O <=> Xanthine + Ammonia (R01676, EC 3.5.4.3). Catalysed by guanine deaminase: ECENHK_08010.
4) Xanthine <=> Urate. Reaction R02103 or R02107.

GDP-DDmanHep biosynthesis, sedoheptulose-7P => GDP-DDmanHep (module M01028, partly present):
1) Sedoheptulose 7-phosphate <=> D-glycero-alpha-D-manno-Heptose 7-phosphate (R09769, EC 5.3.1.28). Catalysed by D-sedoheptulose 7-phosphate isomerase: gmhA.
2) D-glycero-alpha-D-manno-Heptose 7-phosphate <=> D-glycero-alpha-D-manno-Heptose 1,7-bisphosphate. Reaction R09770.
3) D-glycero-alpha-D-manno-Heptose 1,7-bisphosphate <=> D-glycero-alpha-D-manno-Heptose 1-phosphate. D-glycero-alpha-D-manno-Heptose 1,7-bisphosphate + H2O <=> D-glycero-alpha-D-manno-Heptose 1-phosphate + Orthophosphate (R09771, EC 3.1.3.83). Catalysed by D-glycero-D-manno-heptose 1,7-bisphosphate phosphatase: ECENHK_04450.
4) D-glycero-alpha-D-manno-Heptose 1-phosphate <=> GDP-D-glycero-alpha-D-manno-heptose. Reaction R09772.

Further reactions:
  3-Hydroxypropionyl-CoA <=> Propenoyl-CoA. 3-Hydroxypropionyl-CoA <=> Propenoyl-CoA + H2O (R03045, EC 4.2.1.17). Catalysed by enoyl-CoA hydratase: ECENHK_10330; 3-hydroxyacyl-CoA dehydrogenase / enoyl-CoA hydratase / 3-hydroxybutyryl-CoA epimerase: fadJ; 3-hydroxyacyl-CoA dehydrogenase / enoyl-CoA hydratase / 3-hydroxybutyryl-CoA epimerase / enoyl-CoA isomerase: fadB.
  Propenoyl-CoA <=> Propanoyl-CoA. Propanoyl-CoA + NADP+ <=> Propenoyl-CoA + NADPH + H+ (R00919, EC 1.3.1.-). Catalysed by acrylyl-CoA reductase (NADPH): ECENHK_19980.
  2-Hydroxymuconate <=> gamma-Oxalocrotonate (R03966, EC 5.3.2.6). Catalysed by 4-oxalocrotonate tautomerase: ECENHK_11545.
  Acetaldehyde <=> Acetyl-CoA. Acetaldehyde + CoA + NAD+ <=> Acetyl-CoA + NADH + H+ (R00228, EC 1.2.1.10). Catalysed by acetaldehyde dehydrogenase / alcohol dehydrogenase: ECENHK_12810.
  2-Hydroxy-5-methyl-cis,cis-muconate <=> 2-Oxo-5-methyl-cis-muconate (R05389, EC 5.3.2.6). Catalysed by 4-oxalocrotonate tautomerase: ECENHK_11545.
  3-Oxo-OPC8-CoA <=> OPC6-CoA. OPC6-CoA + Acetyl-CoA <=> CoA + 3-Oxo-OPC8-CoA (R07891, EC 2.3.1.16). Catalysed by acetyl-CoA acyltransferase: fadI, fadA.
  3-Oxo-OPC6-CoA <=> OPC4-CoA. OPC4-CoA + Acetyl-CoA <=> CoA + 3-Oxo-OPC6-CoA (R07895, EC 2.3.1.16). Catalysed by acetyl-CoA acyltransferase: fadI, fadA.
  3-Oxo-OPC4-CoA <=> (+)-7-Isojasmonic acid CoA. (+)-7-Isojasmonic acid CoA + Acetyl-CoA <=> CoA + 3-Oxo-OPC4-CoA (R07899, EC 2.3.1.16). Catalysed by acetyl-CoA acyltransferase: fadI, fadA.
  2-Oxoglutarate <=> L-Glutamate. L-Glutamate + NADP+ + H2O <=> 2-Oxoglutarate + Ammonia + NADPH + H+ (R00248, EC 1.4.1.13, 1.4.1.4). Catalysed by glutamate dehydrogenase (NADP+): ECENHK_08950; glutamate synthase (NADPH) large chain: gltB (ECENHK_19820); glutamate synthase (NADPH) small chain: gltD (ECENHK_19825).
  trans-Anhydromevalonate 5-phosphate <=> Isopentenyl phosphate. trans-Anhydromevalonate 5-phosphate <=> Isopentenyl phosphate + CO2 (R12895, EC 4.1.1.126). Catalysed by flavin prenyltransferase: ECENHK_15635, ECENHK_17660.
  (5S,6S)-6-Amino-5-hydroxycyclohexa-1,3-diene-1-carboxylate <=> (1R,6S)-6-Amino-5-oxocyclohex-2-ene-1-carboxylate (R09707, EC 5.3.3.17). Catalysed by trans-2,3-dihydro-3-hydroxyanthranilate isomerase: ECENHK_09880.
  L-Lysine <=> D-Lysine (R00460, EC 5.1.1.10). Catalysed by amino-acid racemase: ECENHK_18055.
  L-2-Aminoadipate <=> 2-Oxoadipate. L-2-Aminoadipate + 2-Oxoglutarate <=> 2-Oxoadipate + L-Glutamate (R01939, EC 2.6.1.39). Catalysed by 2-aminoadipate transaminase: ECENHK_17220.
  2-Oxoadipate <=> (R)-2-Hydroxyglutarate. 2-Oxoadipate + Oxygen <=> (R)-2-Hydroxyglutarate + CO2 (R13011, EC 1.13.11.93). Catalysed by 2-oxoadipate dioxygenase/decarboxylase: ECENHK_10830.
  (R)-2-Hydroxyglutarate <=> 2-Oxoglutarate (R13036, EC 1.1.-.-). Catalysed by (R)-2-hydroxyglutarate dehydrogenase: ECENHK_09305.
  Hydroxypyruvate <=> D-Glycerate. D-Glycerate + NAD+ <=> Hydroxypyruvate + NADH + H+ (R01388, EC 1.1.1.81). Catalysed by glyoxylate/hydroxypyruvate/2-ketogluconate reductase: ECENHK_01035; glyoxylate/hydroxypyruvate reductase: ghrA (ECENHK_08250).
  D-Glycerate <=> 2-Phospho-D-glycerate. D-Glycerate + ATP <=> 2-Phospho-D-glycerate + ADP (R08572, EC 2.7.1.165). Catalysed by glycerate 2-kinase: ECENHK_17830.
  2-Phosphoglycolate <=> Glycolate. 2-Phosphoglycolate + H2O <=> Glycolate + Orthophosphate (R01334, EC 3.1.3.18). Catalysed by phosphoglycolate phosphatase: ECENHK_20615.
  Glyoxylate + L-Glutamate <=> 2-Oxoglutarate + Glycine. Glycine + 2-Oxoglutarate <=> Glyoxylate + L-Glutamate (R00372, EC 2.6.1.-). Catalysed by 2-aminoadipate transaminase: ECENHK_17220.
  Glyoxylate <=> Glycine. L-Alanine + Glyoxylate <=> Pyruvate + Glycine (R00369, EC 2.6.1.-). Catalysed by 2-aminoadipate transaminase: ECENHK_17220.
  Hydroxypyruvate <=> D-Glycerate. D-Glycerate + NADP+ <=> Hydroxypyruvate + NADPH + H+ (R01392, EC 1.1.1.79, 1.1.1.81). Catalysed by glyoxylate/hydroxypyruvate/2-ketogluconate reductase: ECENHK_01035; glyoxylate/hydroxypyruvate reductase: ghrA.
  Uridine <=> alpha-D-Ribose 1-phosphate. Uridine + Orthophosphate <=> Uracil + alpha-D-Ribose 1-phosphate (R01876, EC 2.4.2.2, 2.4.2.3). Catalysed by uridine phosphorylase: ECENHK_21195; purine/pyrimidine-nucleoside phosphorylase: ECENHK_04910.
  D-Xylulose <=> D-Xylulose 5-phosphate. ATP + D-Xylulose <=> ADP + D-Xylulose 5-phosphate (R01639, EC 2.7.1.17). Catalysed by xylulokinase: ECENHK_00990.
  Cob(II)yrinate a,c diamide <=> Adenosyl cobyrinate a,c diamide. 2 ATP + 2 Cob(II)yrinate a,c diamide + [Reduced NADPH---hemoprotein reductase] <=> 2 Triphosphate + 2 Adenosyl cobyrinate a,c diamide + [Oxidized NADPH---hemoprotein reductase] (R12184, EC 2.5.1.17). Catalysed by cob(I)alamin adenosyltransferase: ECENHK_12410.
  trans-Cinnamate <=> cis-3-(3-Carboxyethenyl)-3,5-cyclohexadiene-1,2-diol. trans-Cinnamate + Oxygen + NADH + H+ <=> cis-3-(3-Carboxyethenyl)-3,5-cyclohexadiene-1,2-diol + NAD+ (R06783, EC 1.14.12.19). Catalysed by 3-phenylpropionate/trans-cinnamate dioxygenase ferredoxin reductase component: ECENHK_18450.
  Tetracycline <=> Chlortetracycline. Tetracycline + FADH2 + Cl- + Oxygen + H+ <=> Chlortetracycline + FAD + 2 H2O (R11478, EC 1.14.19.49). Catalysed by tetracycline 7-halogenase / FADH2 O2-dependent halogenase: ECENHK_14345.
  Coproporphyrin III <=> Fe-coproporphyrin III. Fe-coproporphyrin III + 2 H+ <=> Coproporphyrin III + Fe2+ (R11329, EC 4.99.1.9). Catalysed by protoporphyrin/coproporphyrin ferrochelatase: hemH.
  L-Leucine <=> 4-Methyl-2-oxopentanoate. L-Leucine + 2-Oxoglutarate <=> 4-Methyl-2-oxopentanoate + L-Glutamate (R01090, EC 2.6.1.42). Catalysed by branched-chain amino acid aminotransferase: ECENHK_21480.
  Oxaloacetate <=> L-Aspartate. L-Aspartate + 2-Oxoglutarate <=> Oxaloacetate + L-Glutamate (R00355, EC 2.6.1.1). Catalysed by aspartate aminotransferase: ECENHK_07730.
  Pyruvate <=> L-Alanine. L-Alanine + 2-Oxoglutarate <=> Pyruvate + L-Glutamate (R00258, EC 2.6.1.2). Catalysed by alanine-synthesizing transaminase: ECENHK_15490.
  N-Acetyl-L-citrulline <=> L-Citrulline. N-Acetyl-L-citrulline + H2O <=> Acetate + L-Citrulline (R09107, EC 3.5.1.16). Catalysed by acetylornithine deacetylase: ECENHK_21560.
  Indoleglycerol phosphate <=> Indole. Indoleglycerol phosphate <=> Indole + D-Glyceraldehyde 3-phosphate (R02340, EC 4.2.1.20). Catalysed by tryptophan synthase alpha chain: trpA; tryptophan synthase beta chain: ECENHK_02760, ECENHK_12445.
  Acetate <=> Acetyl-CoA. ATP + Acetate + CoA <=> AMP + Diphosphate + Acetyl-CoA (R00235, EC 6.2.1.1). Catalysed by acetyl-CoA synthetase: ECENHK_01715.
  CO2 <=> Formate. CO2 + Hydrogen <=> Formate (R12754, EC 1.17.98.5). Catalysed by formate dehydrogenase (hydrogenase) / hydrogen-dependent carbon dioxide reductase: ECENHK_01730, ECENHK_01735, ECENHK_09360.
  5,10-Methylenetetrahydrofolate <=> 5-Methyltetrahydrofolate. 5-Methyltetrahydrofolate + NAD+ <=> 5,10-Methylenetetrahydrofolate + NADH + H+ (R07168, EC 1.5.1.54). Catalysed by methylenetetrahydrofolate reductase (NADH): metF (ECENHK_21590).
  Thiamin monophosphate <=> Thiamine. Thiamin monophosphate + H2O <=> Thiamine + Orthophosphate (R02135, EC 3.1.3.100). Catalysed by ribosome biogenesis GTPase / thiamine phosphate phosphatase: ECENHK_02030.
  2-trans,6-trans-Farnesal <=> Farnesoic acid. 2-trans,6-trans-Farnesal + NAD+ + H2O <=> Farnesoic acid + NADH + H+ (R08146, EC 1.2.1.3). Catalysed by aldehyde dehydrogenase (NAD+): ECENHK_03000.
  L-Threonine <=> 2-Oxobutanoate. L-Threonine <=> 2-Oxobutanoate + Ammonia (R00996, EC 4.3.1.19). Catalysed by threonine dehydratase: ECENHK_19395, ECENHK_21470.
  (Gal)1 (GlcNAc)2 (S)1 <=> (Gal)1 (GlcNAc)1 (S)1. G13074 + H2O <=> G01391 + N-Acetyl-D-glucosamine (R07809, EC 3.2.1.52). Catalysed by hexosaminidase: ECENHK_02520.
  (Gal)1 (GlcNAc)2 (S)2 <=> (Gal)1 (GlcNAc)1 (S)1. G13073 + H2O <=> G01391 + N-Acetyl-D-glucosamine 6-sulfate (R07810, EC 3.2.1.52). Catalysed by hexosaminidase: ECENHK_02520.
  7,8-Dihydroneopterin 3'-triphosphate <=> 6-Pyruvoyltetrahydropterin. 7,8-Dihydroneopterin 3'-triphosphate <=> 6-Pyruvoyltetrahydropterin + Triphosphate (R04286, EC 4.2.3.12). Catalysed by 6-pyruvoyltetrahydropterin/6-carboxytetrahydropterin synthase: ECENHK_17770.
  Ammonia <=> L-Glutamine. ATP + L-Glutamate + Ammonia <=> ADP + Orthophosphate + L-Glutamine (R00253, EC 6.3.1.2). Catalysed by glutamine synthetase: glnA (ECENHK_21975).
  (2R)-3-Sulfolactate <=> 3-Sulfopyruvate. (2R)-3-Sulfolactate + NAD+ <=> 3-Sulfopyruvate + NADH + H+ (R07136, EC 1.1.1.37). Catalysed by malate dehydrogenase: ECENHK_19890.
  L-Aspartate 4-semialdehyde <=> L-2,4-Diaminobutanoate. L-Glutamate + L-Aspartate 4-semialdehyde <=> 2-Oxoglutarate + L-2,4-Diaminobutanoate (R06977, EC 2.6.1.76). Catalysed by diaminobutyrate-2-oxoglutarate transaminase: ECENHK_14860.
  3-Oxopropanoate <=> Acetyl-CoA. 3-Oxopropanoate + CoA + NAD+ <=> Acetyl-CoA + CO2 + NADH + H+ (R00705, EC 1.2.1.18, 1.2.1.27). Catalysed by malonate-semialdehyde dehydrogenase (acetylating) / methylmalonate-semialdehyde dehydrogenase: ECENHK_16355.
  3-Oxopropanoate <=> Acetyl-CoA. 3-Oxopropanoate + CoA + NADP+ <=> Acetyl-CoA + CO2 + NADPH + H+ (R00706, EC 1.2.1.18). Catalysed by malonate-semialdehyde dehydrogenase (acetylating) / methylmalonate-semialdehyde dehydrogenase: ECENHK_16355.
  O-Phospho-L-homoserine <=> L-Threonine. O-Phospho-L-homoserine + H2O <=> L-Threonine + Orthophosphate (R01466, EC 4.2.3.1). Catalysed by threonine synthase: ECENHK_03485.
  Reduced FMN <=> FMN. Reduced FMN + NAD+ <=> FMN + NADH + H+ (R05705, EC 1.5.1.36, 1.5.1.41). Catalysed by flavin reductase (NADH): ECENHK_03090; NAD(P)H-flavin reductase: fre (ECENHK_21140).
  Acetoacetate <=> (R)-3-Hydroxybutanoate. (R)-3-Hydroxybutanoate + NAD+ <=> Acetoacetate + NADH + H+ (R01361, EC 1.1.1.30). Catalysed by 3-hydroxybutyrate dehydrogenase: ECENHK_09215.
  1-Dephospho-KDO2-lipid A <=> 1-PEtN-KDO2-lipid A. Phosphatidylethanolamine + 1-Dephospho-KDO2-lipid A <=> Diacylglycerol + 1-PEtN-KDO2-lipid A (R12202, EC 2.7.8.43). Catalysed by lipid A ethanolaminephosphotransferase: ECENHK_09565.
  L-Serine <=> Pyruvate. L-Serine <=> Pyruvate + Ammonia (R00220, EC 4.3.1.17, 4.3.1.19). Catalysed by L-serine dehydratase: ECENHK_13445, ECENHK_17885; threonine dehydratase: ECENHK_19395, ECENHK_21470.
  3-Aminopropanal <=> beta-Alanine. 3-Aminopropanal + NAD+ + H2O <=> beta-Alanine + NADH + H+ (R00904, EC 1.2.1.3). Catalysed by aldehyde dehydrogenase (NAD+): ECENHK_03000.
  8-Amino-7-(carboxyamino)nonanoate <=> Dethiobiotin. 8-Amino-7-(carboxyamino)nonanoate + ATP <=> Dethiobiotin + ADP + Orthophosphate (R12934, EC 6.3.3.3). Catalysed by dethiobiotin synthetase: ECENHK_06850, ECENHK_09970.
  Decaprenol phosphate + UDP-N-acetyl-D-glucosamine <=> GlcNAc-pyrophosphoryldecaprenol. UDP-N-acetyl-D-glucosamine + Decaprenol phosphate <=> UMP + GlcNAc-pyrophosphoryldecaprenol (R12075, EC 2.7.8.35). Catalysed by UDP-GlcNAc:undecaprenyl-phosphate/decaprenyl-phosphate GlcNAc-1-phosphate transferase: ECENHK_21425.
  S-Adenosyl-L-methionine <=> S-Adenosyl-L-homocysteine. S-Adenosyl-L-methionine + DNA cytosine <=> S-Adenosyl-L-homocysteine + 5-Methylcytosine in DNA (R04858, EC 2.1.1.37). Catalysed by DNA (cytosine-5)-methyltransferase 1: ECENHK_14195.
  1D-myo-Inositol 3-phosphate <=> myo-Inositol. 1D-myo-Inositol 3-phosphate + H2O <=> myo-Inositol + Orthophosphate (R01187, EC 3.1.3.25). Catalysed by myo-inositol-1(or 4)-monophosphatase: ECENHK_16555.
  Glycerone <=> Glycerone phosphate. ATP + Glycerone <=> ADP + Glycerone phosphate (R01011, EC 2.7.1.29). Catalysed by glycerone kinase: ECENHK_19805.
  N4-Acetylaminobutanal <=> 4-Acetamidobutanoate. N4-Acetylaminobutanal + NAD+ + H2O <=> 4-Acetamidobutanoate + NADH + H+ (R05050, EC 1.2.1.3). Catalysed by aldehyde dehydrogenase (NAD+): ECENHK_03000.
  6-Phospho-D-gluconate <=> 2-Dehydro-3-deoxy-6-phospho-D-gluconate. 6-Phospho-D-gluconate <=> 2-Dehydro-3-deoxy-6-phospho-D-gluconate + H2O (R02036, EC 4.2.1.12). Catalysed by phosphogluconate dehydratase: ECENHK_13630.
  (S)-Malate <=> Pyruvate + CO2. (S)-Malate + NADP+ <=> Pyruvate + CO2 + NADPH + H+ (R00216, EC 1.1.1.40). Catalysed by malate dehydrogenase (oxaloacetate-decarboxylating)(NADP+): ECENHK_16110.
  sn-Glycerol 3-phosphate <=> 1-Acyl-sn-glycerol 3-phosphate. sn-Glycerol 3-phosphate + Acyl-CoA <=> 1-Acyl-sn-glycerol 3-phosphate + CoA (R00851, EC 2.3.1.15). Catalysed by glycerol-3-phosphate O-acyltransferase: ECENHK_01560.
  1-Acyl-sn-glycerol 3-phosphate <=> Phosphatidate. Phosphatidate + CoA <=> 1-Acyl-sn-glycerol 3-phosphate + Acyl-CoA (R02241, EC 2.3.1.51). Catalysed by 1-acyl-sn-glycerol-3-phosphate acyltransferase: ECENHK_18855.
  Monodechloroaminopyrrolnitrin <=> Aminopyrrolnitrin. Monodechloroaminopyrrolnitrin + FADH2 + Cl- + Oxygen + H+ <=> Aminopyrrolnitrin + FAD + 2 H2O (R11106, EC 1.14.19.-). Catalysed by tetracycline 7-halogenase / FADH2 O2-dependent halogenase: ECENHK_14345.
  2,5-Dioxopentanoate <=> 2-Oxoglutarate. 2,5-Dioxopentanoate + NADP+ + H2O <=> 2-Oxoglutarate + NADPH + H+ (R00264, EC 1.2.1.3). Catalysed by aldehyde dehydrogenase (NAD+): ECENHK_03000.
  (S)-1-Pyrroline-5-carboxylate <=> L-Proline. L-Proline + NAD+ <=> (S)-1-Pyrroline-5-carboxylate + NADH + H+ (R01248, EC 1.5.1.2). Catalysed by pyrroline-5-carboxylate reductase: ECENHK_04885.
  1,6-Anhydro-N-acetyl-beta-muramate <=> N-Acetylmuramic acid 6-phosphate. ATP + 1,6-Anhydro-N-acetyl-beta-muramate + H2O <=> ADP + N-Acetylmuramic acid 6-phosphate (R12755, EC 2.7.1.170). Catalysed by anhydro-N-acetylmuramic acid kinase: anmK (ECENHK_09615).
  Prephenate <=> L-Arogenate. Oxaloacetate + L-Arogenate <=> L-Aspartate + Prephenate (R01731, EC 2.6.1.57). Catalysed by aromatic-amino-acid transaminase: ECENHK_01625.
  Pectin <=> Pectate. Pectin + n H2O <=> n Methanol + Pectate (R02362, EC 3.1.1.11). Catalysed by pectinesterase: ECENHK_06795.
  L-Ornithine <=> D-Ornithine (R00672, EC 5.1.1.10). Catalysed by amino-acid racemase: ECENHK_18055.
  L-Arogenate <=> L-Phenylalanine. L-Arogenate <=> L-Phenylalanine + H2O + CO2 (R00691, EC 4.2.1.51). Catalysed by chorismate mutase / prephenate dehydratase: pheA.
  N-Acetyl-D-glucosamine <=> N-Acetyl-D-glucosamine 6-phosphate. ATP + N-Acetyl-D-glucosamine <=> ADP + N-Acetyl-D-glucosamine 6-phosphate (R01201, EC 2.7.1.59). Catalysed by N-acetylglucosamine kinase: ECENHK_08705.
  L-Ornithine <=> Putrescine. L-Ornithine <=> Putrescine + CO2 (R00670, EC 4.1.1.17). Catalysed by ornithine decarboxylase: ECENHK_06510, ECENHK_18700.
  Nitrate <=> Nitrite. Nitrate + Hydroquinone <=> Nitrite + Quinone + H2O (R09497, EC 1.7.5.1). Catalysed by nitrate reductase / nitrite oxidoreductase, alpha subunit: narZ, narG; nitrate reductase / nitrite oxidoreductase, beta subunit: narY; nitrate reductase gamma subunit: ECENHK_11490, narI.
  UDP-glucuronate <=> UDP-D-galacturonate (R01385, EC 5.1.3.6). Catalysed by UDP-glucuronate 4-epimerase: ECENHK_14545.
  Hexadecanoic acid <=> Palmitoyl-CoA. ATP + Hexadecanoic acid + CoA <=> AMP + Palmitoyl-CoA + Diphosphate (R01280, EC 6.2.1.3). Catalysed by long-chain-fatty-acid---CoA ligase: ECENHK_13405, ECENHK_14365.
  Ubiquinone + NADH + H+ => Ubiquinol + NAD+. Ubiquinone + NADH + H+ + 4 H+ <=> Ubiquinol + NAD+ + 4 H+ (R11945, EC 7.1.1.2). Catalysed by NADH-quinone oxidoreductase subunit A: ECENHK_15480; NADH-quinone oxidoreductase subunit B: ECENHK_15475; NADH-quinone oxidoreductase subunit E: ECENHK_15465; NADH-quinone oxidoreductase subunit F: ECENHK_15460; NADH-quinone oxidoreductase subunit G: ECENHK_15455; NADH-quinone oxidoreductase subunit H: ECENHK_15450; NADH-quinone oxidoreductase subunit I: ECENHK_15445; NADH-quinone oxidoreductase subunit J: ECENHK_15440; NADH-quinone oxidoreductase subunit K: ECENHK_15435; NADH-quinone oxidoreductase subunit L: ECENHK_15430; NADH-quinone oxidoreductase subunit M: ECENHK_15425; NADH-quinone oxidoreductase subunit N: ECENHK_15420; NADH-quinone oxidoreductase subunit C/D: ECENHK_15470.
  D-Ribose 5-phosphate <=> 5-Phospho-alpha-D-ribose 1-diphosphate. ATP + D-Ribose 5-phosphate <=> AMP + 5-Phospho-alpha-D-ribose 1-diphosphate (R01049, EC 2.7.6.1). Catalysed by ribose-phosphate pyrophosphokinase: ECENHK_13005.
